Cardiolipin Biosynthesis CL(8:0/14:0/i-16:0/i-21:0) (SMP0309165)

Organism: Mus musculus
Category: Metabolite Pathway / Metabolic

Summary
Cardiolipin (CL) is an important component of the inner mitochondrial membrane where it constitutes about 20% of the total lipid composition. It is essential for the optimal function of numerous enzymes that are involved in mitochondrial energy metabolism (Wikipedia). Cardiolipin biosynthesis occurs mainly in the mitochondria, but there also exists an alternative synthesis route for CDP-diacylglycerol that takes place in the endoplasmic reticulum. This second route may supplement this pathway. All membrane-localized enzymes are coloured dark green in the image. First, dihydroxyacetone phosphate (or glycerone phosphate) from glycolysis is used by the cytosolic enzyme glycerol-3-phosphate dehydrogenase [NAD(+)] to synthesize sn-glycerol 3-phosphate. Second, the mitochondrial outer membrane enzyme glycerol-3-phosphate acyltransferase esterifies an acyl-group to the sn-1 position of sn-glycerol 3-phosphate to form 1-acyl-sn-glycerol 3-phosphate (lysophosphatidic acid or LPA). Third, the enzyme 1-acyl-sn-glycerol-3-phosphate acyltransferase converts LPA into phosphatidic acid (PA or 1,2-diacyl-sn-glycerol 3-phosphate) by esterifying an acyl-group to the sn-2 position of the glycerol backbone. PA is then transferred to the inner mitochondrial membrane to continue cardiolipin synthesis. Fourth, magnesium-dependent phosphatidate cytidylyltransferase catalyzes the conversion of PA into CDP-diacylglycerol. Fifth, CDP-diacylglycerol--glycerol-3-phosphate 3-phosphatidyltransferase synthesizes phosphatidylglycerophosphate (PGP). Sixth, phosphatidylglycerophosphatase and protein-tyrosine phosphatase dephosphorylates PGP to form phosphatidylglycerol (PG). Last, cardiolipin synthase catalyzes the synthesis of cardiolipin by transferring a phosphatidyl group from a second CDP-diacylglycerol to PG. It requires a divalent metal cation cofactor.

References
PMID 3027100, PMID 3755721, PMID 3015943, PMID 1721057, PMID 16682971, PMID 16141072